TCA cycle in an organism or community that the file does not name
Subsystem of SRR9274845.asm1 (Gibbons-Lab/2021_microbiome_course_data), a genome-scale metabolic model of an organism or community that the file does not name. It holds 4 reactions and 9 genes.
The model file names no subsystems; reactions are grouped by the subsystem or pathway that their identifiers have in BiGG, VMH, KEGG or MetaCyc, so a group may be only a fragment of its pathway.

reaction | equation | compartment | EC | gene rule | PMID
FRD5 | Fumarate + Menaquinol 6 -> Menaquinone 6 + Succinate | cytosol | 1.3.99.1 | k141_4_232 | -
OOR3r: 2-oxoglutarate synthase (rev) | 2-Oxoglutarate + CoA + Oxidized ferredoxin -> H+ + CO2 + Reduced ferredoxin + Succinyl-CoA | cytosol | 1.2.7.3 | k141_4_100 and k141_4_101 | -
PC: Pyruvate carboxylase | ATP + Bicarbonate + Pyruvate -> ADP + H+ + Oxaloacetate + Phosphate | cytosol | 6.4.1.1 | k141_112_29 or k141_19_15 or k141_5_2 or (k141_112_29 and k141_124_2) or (k141_112_29 and k141_5_3) | -
PDHcr: Pyruvate dehydrogenase (dihydrolipoamide dehydrogenase) reversible | Dihydrolipoamide + NAD+ -> H+ + Lipoamide + NADH | cytosol | 1.8.1.4 | k141_4_227 | -